Lactobacillus rhamnosus strain Lrh38 (Tjmoutinho/Lactobacillus): Citrate cycle (TCA cycle)
Organism: Lacticaseibacillus rhamnosus
3 reactions and 2 genes.
The model file names no subsystems; reactions are grouped by the subsystem or pathway that their identifiers have in BiGG, VMH, KEGG or MetaCyc, so a group may be only a fragment of its pathway.

- L-Malate <=> H2O + Fumarate in the cytosol. (S)-malate hydro-lyase (fumarate-forming) (EC 4.2.1.2), encoded by 47715_._279_._peg_._2295.
- Lipoamide + 3-Carboxy-1-hydroxypropyl-ThPP <=> TPP + S-Succinyldihydrolipoamide in the cytosol. 3-Carboxy-1-hydroxypropyl-ThPP:lipoamde (EC 1.2.4.2), encoded by 47715_._279_._peg_._912.
- 2-Oxoglutarate + TPP + H+ => CO2 + 3-Carboxy-1-hydroxypropyl-ThPP in the cytosol. 2-Oxoglutarate:Thiamin diphosphate 2-oxidoreductase(decarboxylating (EC 1.2.4.2), encoded by 47715_._279_._peg_._912.